Pathway: Microbial metabolism in diverse environments - Actinacidiphila bryophytorum (part 2 of 2)
KEGG pathway abry01120
Organism: Actinacidiphila bryophytorum (Prokaryotes > Bacteria > Actinomycetota > Actinacidiphila)
The steps and any description are KEGG's general ones. This genome's genes are matched to them by orthology.

[Further reactions]
  5-Aminolevulinate <=> Porphobilinogen. 2 5-Aminolevulinate <=> Porphobilinogen + 2 H2O (R00036, EC 4.2.1.24). Catalysed by porphobilinogen synthase: hemB (NYE86_32360).
  Porphobilinogen <=> Hydroxymethylbilane. 4 Porphobilinogen + H2O <=> Hydroxymethylbilane + 4 Ammonia (R00084, EC 2.5.1.61). Catalysed by hydroxymethylbilane synthase: hemC (NYE86_05990), hemC (NYE86_18280), hemC (NYE86_32370).
  Hydroxymethylbilane <=> Uroporphyrinogen III. Hydroxymethylbilane <=> Uroporphyrinogen III + H2O (R03165, EC 4.2.1.75). Catalysed by uroporphyrinogen-III synthase: NYE86_05460; uroporphyrinogen III methyltransferase / synthase: NYE86_32365.
  Uroporphyrinogen III <=> Precorrin 2. 2 S-Adenosyl-L-methionine + Uroporphyrinogen III <=> 2 S-Adenosyl-L-homocysteine + Precorrin 2 (R03194, EC 2.1.1.107). Catalysed by uroporphyrin-III C-methyltransferase / precorrin-2 dehydrogenase / sirohydrochlorin ferrochelatase: cobA (NYE86_12015); uroporphyrinogen III methyltransferase / synthase: NYE86_32365.
  Precorrin 2 <=> Sirohydrochlorin. Precorrin 2 + NAD+ <=> Sirohydrochlorin + NADH + H+ (R03947, EC 1.3.1.76). Catalysed by uroporphyrin-III C-methyltransferase / precorrin-2 dehydrogenase / sirohydrochlorin ferrochelatase: cobA.
  3-Phospho-D-glycerate <=> 3-Phosphonooxypyruvate. 3-Phospho-D-glycerate + NAD+ <=> 3-Phosphonooxypyruvate + NADH + H+ (R01513, EC 1.1.1.95). Catalysed by D-3-phosphoglycerate dehydrogenase / 2-oxoglutarate reductase: serA (NYE86_27235).
  D-Fructose 6-phosphate <=> D-Erythrose 4-phosphate. D-Fructose 6-phosphate + Orthophosphate <=> Acetyl phosphate + D-Erythrose 4-phosphate + H2O (R00761, EC 4.1.2.22). Catalysed by xylulose-5-phosphate/fructose-6-phosphate phosphoketolase: NYE86_20145.
  D-Fructose 6-phosphate <=> D-Fructose 1,6-bisphosphate. Diphosphate + D-Fructose 6-phosphate <=> Orthophosphate + D-Fructose 1,6-bisphosphate (R00764, EC 2.7.1.90). Catalysed by ATP-dependent phosphofructokinase / diphosphate-dependent phosphofructokinase: NYE86_09295, NYE86_16310, NYE86_27590.
  D-Ribose 5-phosphate <=> 5-Phospho-alpha-D-ribose 1-diphosphate. ATP + D-Ribose 5-phosphate <=> AMP + 5-Phospho-alpha-D-ribose 1-diphosphate (R01049, EC 2.7.6.1). Catalysed by ribose-phosphate pyrophosphokinase: NYE86_04665.
  Hydrogen sulfide + O-Acetyl-L-serine <=> Acetate + L-Cysteine. O-Acetyl-L-serine + Hydrogen sulfide <=> L-Cysteine + Acetate (R00897, EC 2.5.1.47). Catalysed by cysteine synthase: NYE86_04340.
  L-Serine <=> 5,10-Methylenetetrahydromethanopterin. L-Serine + 5,6,7,8-Tetrahydromethanopterin <=> 5,10-Methylenetetrahydromethanopterin + Glycine + H2O (R09099, EC 2.1.2.1). Catalysed by glycine hydroxymethyltransferase: NYE86_13625, NYE86_27385.
  2-Phospho-D-glycerate <=> 3-Phospho-D-glycerate (R01518, EC 5.4.2.11). Catalysed by 2,3-bisphosphoglycerate-dependent phosphoglycerate mutase: NYE86_33265.
  alpha-D-Glucose 6-phosphate <=> beta-D-Fructose 6-phosphate (R02740, EC 5.3.1.9). Catalysed by glucose-6-phosphate isomerase: pgi.
  Homogentisate <=> 4-Maleylacetoacetate. Homogentisate + Oxygen <=> 4-Maleylacetoacetate (R02519, EC 1.13.11.5). Catalysed by homogentisate 1,2-dioxygenase: hmgA (NYE86_10875).
  Maleylpyruvate <=> 3-Fumarylpyruvate (R03868, EC 5.2.1.4). Catalysed by maleylpyruvate isomerase: NYE86_09915, NYE86_14360.
  4-Hydroxybenzoate <=> Phenol. 4-Hydroxybenzoate <=> Phenol + CO2 (R01238, EC 4.1.1.61). Catalysed by flavin prenyltransferase: NYE86_32165.
  3,4-Dihydroxybenzoate <=> 4-Carboxy-2-hydroxymuconate semialdehyde. 3,4-Dihydroxybenzoate + Oxygen <=> 4-Carboxy-2-hydroxymuconate semialdehyde (R01632, EC 1.13.11.8). Catalysed by protocatechuate 4,5-dioxygenase, beta chain: NYE86_01340.
  3-Hydroxybenzoate <=> 2,5-Dihydroxybenzoate. 3-Hydroxybenzoate + Oxygen + NADH + H+ <=> 2,5-Dihydroxybenzoate + NAD+ + H2O (R02589, EC 1.14.13.24). Catalysed by 3-hydroxybenzoate 6-monooxygenase: NYE86_21155.
  S-(Hydroxymethyl)glutathione <=> S-Formylglutathione. S-(Hydroxymethyl)glutathione + NAD+ <=> S-Formylglutathione + NADH + H+ (R06983, EC 1.1.1.284). Catalysed by S-(hydroxymethyl)glutathione dehydrogenase / alcohol dehydrogenase: NYE86_10910.
  3-Hydroxybenzaldehyde <=> 3-Hydroxybenzoate. 3-Hydroxybenzaldehyde + NAD+ + H2O <=> 3-Hydroxybenzoate + NADH + H+ (R07667, EC 1.2.1.28). Catalysed by benzaldehyde dehydrogenase (NAD): NYE86_13555.
  4-Hydroxybenzaldehyde <=> 4-Hydroxybenzoate. 4-Hydroxybenzaldehyde + NAD+ + H2O <=> 4-Hydroxybenzoate + NADH + H+ (R01293, EC 1.2.1.28). Catalysed by benzaldehyde dehydrogenase (NAD): NYE86_13555.
  D-Gluconic acid <=> 6-Phospho-D-gluconate. ATP + D-Gluconic acid <=> ADP + 6-Phospho-D-gluconate (R01737, EC 2.7.1.12). Catalysed by gluconokinase: NYE86_11005, NYE86_22315.
  2-Dehydro-3-deoxy-D-gluconate <=> (4S)-4,6-Dihydroxy-2,5-dioxohexanoate. 2-Dehydro-3-deoxy-D-gluconate + NAD+ <=> (4S)-4,6-Dihydroxy-2,5-dioxohexanoate + NADH + H+ (R01542, EC 1.1.1.127). Catalysed by 2-dehydro-3-deoxy-D-gluconate 5-dehydrogenase: NYE86_22915.
  L-Aspartate 4-semialdehyde <=> (2S,4S)-4-Hydroxy-2,3,4,5-tetrahydrodipicolinate. L-Aspartate 4-semialdehyde + Pyruvate <=> (2S,4S)-4-Hydroxy-2,3,4,5-tetrahydrodipicolinate + H2O (R10147, EC 4.3.3.7). Catalysed by 4-hydroxy-tetrahydrodipicolinate synthase: NYE86_15230, NYE86_19315, dapA (NYE86_26240), NYE86_33390.
  L-2,4-Diaminobutanoate <=> 1,3-Diaminopropane. L-2,4-Diaminobutanoate <=> 1,3-Diaminopropane + CO2 (R07650, EC 4.1.1.86). Catalysed by L-2,4-diaminobutyrate decarboxylase: NYE86_09755.
  3-Hydroxypimeloyl-CoA <=> 3-Oxopimeloyl-CoA. 3-Hydroxypimeloyl-CoA + NAD+ <=> 3-Oxopimeloyl-CoA + NADH + H+ (R05305, EC 1.1.1.35). Catalysed by 3-hydroxyacyl-CoA dehydrogenase / enoyl-CoA hydratase / 3-hydroxybutyryl-CoA epimerase: NYE86_13785.
  3-Oxopimeloyl-CoA <=> Glutaryl-CoA. 3-Oxopimeloyl-CoA + CoA <=> Glutaryl-CoA + Acetyl-CoA (R05586, EC 2.3.1.16). Catalysed by acetyl-CoA acyltransferase: NYE86_25215.
  Xanthine <=> Urate. Xanthine + NAD+ + H2O <=> Urate + NADH + H+ (R02103, EC 1.17.1.4). Catalysed by xanthine dehydrogenase YagR molybdenum-binding subunit: NYE86_18950; xanthine dehydrogenase YagS FAD-binding subunit: NYE86_18955; xanthine dehydrogenase YagT iron-sulfur-binding subunit: NYE86_18960.
  Urate <=> 5-Hydroxyisourate. Urate + Oxygen + H2O <=> 5-Hydroxyisourate + Hydrogen peroxide (R02106, EC 1.7.3.3). Catalysed by urate oxidase: pucL (NYE86_24550).
  5-Hydroxyisourate <=> 5-Hydroxy-2-oxo-4-ureido-2,5-dihydro-1H-imidazole-5-carboxylate. 5-Hydroxyisourate + H2O <=> 5-Hydroxy-2-oxo-4-ureido-2,5-dihydro-1H-imidazole-5-carboxylate (R06601, EC 3.5.2.17). Catalysed by 5-hydroxyisourate hydrolase: uraH (NYE86_24555).
  5-Hydroxy-2-oxo-4-ureido-2,5-dihydro-1H-imidazole-5-carboxylate <=> (S)-Allantoin. 5-Hydroxy-2-oxo-4-ureido-2,5-dihydro-1H-imidazole-5-carboxylate <=> (S)-Allantoin + CO2 (R06604, EC 4.1.1.97). Catalysed by 2-oxo-4-hydroxy-4-carboxy-5-ureidoimidazoline decarboxylase: uraD (NYE86_24560).
  (S)-Allantoin <=> Allantoate. (S)-Allantoin + H2O <=> Allantoate (R02425, EC 3.5.2.5). Catalysed by allantoinase: allB (NYE86_24510).
  Allantoate <=> (S)-Ureidoglycolate + Urea. Allantoate + H2O <=> (S)-Ureidoglycolate + Urea (R02422, EC 3.5.3.4). Catalysed by allantoicase: alc (NYE86_23990).
  Urea <=> HCO3- + Ammonia. Urea + 2 H2O <=> HCO3- + 2 Ammonia (R13420, EC 3.5.1.5). Catalysed by urease subunit alpha: NYE86_16210; urease subunit beta: NYE86_16205; urease subunit gamma: NYE86_16200.
  Ammonia <=> L-Glutamine. ATP + L-Glutamate + Ammonia <=> ADP + Orthophosphate + L-Glutamine (R00253, EC 6.3.1.2). Catalysed by glutamine synthetase: NYE86_08775, NYE86_08875, glnA (NYE86_08955).
  1,3,7-Trimethyluric acid <=> 3,6,8-Trimethylallantoin. 1,3,7-Trimethyluric acid + Oxygen + 2 H2O <=> 3,6,8-Trimethylallantoin + CO2 + Hydrogen peroxide (R07981, EC 1.7.3.3). Catalysed by urate oxidase: pucL.
  O-Succinyl-L-homoserine + Hydrogen sulfide <=> L-Homocysteine + Succinate (R01288, EC 2.5.1.48). Catalysed by cystathionine gamma-synthase: NYE86_30270.
  Thiosulfate <=> Sulfite. Thiosulfate + Cyanide ion <=> Sulfite + Thiocyanate (R01931, EC 2.8.1.1). Catalysed by thiosulfate/3-mercaptopyruvate sulfurtransferase: NYE86_25520, NYE86_33485.
  2-Dehydro-3-deoxy-L-galactonate <=> (4S)-4,6-Dihydroxy-2,5-dioxohexanoate. 2-Dehydro-3-deoxy-L-galactonate + NAD+ <=> (4S)-4,6-Dihydroxy-2,5-dioxohexanoate + NADH + H+ (R11035, EC 1.1.1.389). Catalysed by 2-dehydro-3-deoxy-L-galactonate 5-dehydrogenase: NYE86_22910.
  D-Glucose 1-phosphate <=> UDP-glucose. UTP + D-Glucose 1-phosphate <=> Diphosphate + UDP-glucose (R00289, EC 2.7.7.9). Catalysed by UTP--glucose-1-phosphate uridylyltransferase: galU (NYE86_04390).
  UDP-glucose <=> UDP-glucuronate. UDP-glucose + H2O + 2 NAD+ <=> UDP-glucuronate + 2 NADH + 2 H+ (R00286, EC 1.1.1.22). Catalysed by UDPglucose 6-dehydrogenase: NYE86_05015.
  O-Phospho-L-serine <=> L-Serine. O-Phospho-L-serine + H2O <=> L-Serine + Orthophosphate (R00582, EC 3.1.3.3). Catalysed by phosphoserine phosphatase: serB (NYE86_10485).
  L-Methionine <=> S-Methyl-L-methionine. S-Adenosyl-L-methionine + L-Methionine <=> S-Adenosyl-L-homocysteine + S-Methyl-L-methionine (R00649, EC 2.1.1.12). Catalysed by methionine S-methyltransferase: NYE86_28325.
  (R)-Lactate <=> Pyruvate. (R)-Lactate + NAD+ <=> Pyruvate + NADH + H+ (R00704, EC 1.1.1.28). Catalysed by D-lactate dehydrogenase: NYE86_27595.
  Ethanol <=> Acetaldehyde. Ethanol + NAD+ <=> Acetaldehyde + NADH + H+ (R00754, EC 1.1.1.1). Catalysed by S-(hydroxymethyl)glutathione dehydrogenase / alcohol dehydrogenase: NYE86_10910.
  D-Fructose 1-phosphate <=> Glycerone phosphate. D-Fructose 1-phosphate <=> Glycerone phosphate + D-Glyceraldehyde (R02568, EC 4.1.2.13). Catalysed by fructose-bisphosphate aldolase, class II: NYE86_06345, fbaA.
  alpha-D-Glucose <=> beta-D-Glucose (R01602, EC 5.1.3.3). Catalysed by aldose 1-epimerase: NYE86_12865, NYE86_22660, NYE86_33950.
  beta-D-Glucose <=> D-Glucono-1,5-lactone. beta-D-Glucose + NAD+ <=> D-Glucono-1,5-lactone + NADH + H+ (R01520, EC 1.1.1.47). Catalysed by glucose 1-dehydrogenase: NYE86_02705.
  beta-D-Glucose <=> D-Glucono-1,5-lactone. beta-D-Glucose + NADP+ <=> D-Glucono-1,5-lactone + NADPH + H+ (R01521, EC 1.1.1.47). Catalysed by glucose 1-dehydrogenase: NYE86_02705.
  beta-D-Glucose <=> beta-D-Glucose 6-phosphate. ATP + beta-D-Glucose <=> ADP + beta-D-Glucose 6-phosphate (R01600, EC 2.7.1.2). Catalysed by glucokinase: NYE86_03540, NYE86_09240, NYE86_24370.
  beta-D-Glucose <=> beta-D-Glucose 6-phosphate. Polyphosphate + beta-D-Glucose <=> Polyphosphate + beta-D-Glucose 6-phosphate (R02187, EC 2.7.1.63). Catalysed by polyphosphate glucokinase: NYE86_29865.
  alpha-D-Glucose <=> alpha-D-Glucose 6-phosphate. ATP + alpha-D-Glucose <=> ADP + alpha-D-Glucose 6-phosphate (R01786, EC 2.7.1.2). Catalysed by glucokinase: NYE86_03540, NYE86_09240, NYE86_24370.
  alpha-D-Glucose <=> alpha-D-Glucose 6-phosphate. Polyphosphate + alpha-D-Glucose <=> Polyphosphate + alpha-D-Glucose 6-phosphate (R02189, EC 2.7.1.63). Catalysed by polyphosphate glucokinase: NYE86_29865.
  D-Glucose 1-phosphate <=> alpha-D-Glucose 6-phosphate (R00959, EC 5.4.2.2). Catalysed by phosphoglucomutase: pgm (NYE86_13020).
  Butanoyl-CoA <=> Crotonoyl-CoA. Butanoyl-CoA + NADP+ <=> Crotonoyl-CoA + NADPH + H+ (R09738, EC 1.3.1.86). Catalysed by crotonyl-CoA reductase: ccrA (NYE86_04265), ccrA (NYE86_24195).
  myo-Inositol <=> 2,4,6/3,5-Pentahydroxycyclohexanone. myo-Inositol + NAD+ <=> 2,4,6/3,5-Pentahydroxycyclohexanone + NADH + H+ (R01183, EC 1.1.1.18). Catalysed by myo-inositol 2-dehydrogenase / D-chiro-inositol 1-dehydrogenase: NYE86_24395.
  2,4,6/3,5-Pentahydroxycyclohexanone <=> 3D-3,5/4-Trihydroxycyclohexane-1,2-dione. 2,4,6/3,5-Pentahydroxycyclohexanone <=> 3D-3,5/4-Trihydroxycyclohexane-1,2-dione + H2O (R02782, EC 4.2.1.44). Catalysed by inosose dehydratase: NYE86_24400.
  3D-3,5/4-Trihydroxycyclohexane-1,2-dione <=> 5-Deoxy-D-glucuronate. 3D-3,5/4-Trihydroxycyclohexane-1,2-dione + H2O <=> 5-Deoxy-D-glucuronate (R08603, EC 3.7.1.22). Catalysed by 3D-(3,5/4)-trihydroxycyclohexane-1,2-dione acylhydrolase (decyclizing): iolD (NYE86_24415).
  5-Deoxy-D-glucuronate <=> 2-Deoxy-5-keto-D-gluconic acid (R08503, EC 5.3.1.30). Catalysed by 5-deoxy-glucuronate isomerase: iolB (NYE86_24410).
  2-Deoxy-5-keto-D-gluconic acid <=> 2-Deoxy-5-keto-D-gluconic acid 6-phosphate. 2-Deoxy-5-keto-D-gluconic acid + ATP <=> 2-Deoxy-5-keto-D-gluconic acid 6-phosphate + ADP (R05661, EC 2.7.1.92). Catalysed by 5-dehydro-2-deoxygluconokinase: iolC (NYE86_24405).
  Benzoyl phosphate <=> Benzoate. Benzoyl phosphate + H2O <=> Benzoate + Orthophosphate (R01421, EC 3.6.1.7). Catalysed by acylphosphatase: NYE86_26935.
  Cholesterol <=> Cholest-4-en-3-one. Cholesterol + Oxygen <=> Cholest-4-en-3-one + Hydrogen peroxide (R01459, EC 1.1.3.6). Catalysed by cholesterol oxidase: NYE86_31045.
  Pyridoxine <=> Pyridoxal. Pyridoxine + NADP+ <=> Pyridoxal + NADPH + H+ (R01708, EC 1.1.1.65). Catalysed by pyridoxine 4-dehydrogenase: NYE86_00785, NYE86_00830, NYE86_17965.
  Pyridoxamine <=> Pyridoxal. Pyridoxamine + H2O + Oxygen <=> Pyridoxal + Ammonia + Hydrogen peroxide (R01710, EC 1.4.3.5). Catalysed by pyridoxamine 5'-phosphate oxidase: pdxH (NYE86_03885), NYE86_14690.
  Pyridoxine <=> Pyridoxal. Pyridoxine + Oxygen <=> Pyridoxal + Hydrogen peroxide (R01711, EC 1.4.3.5). Catalysed by pyridoxamine 5'-phosphate oxidase: pdxH, NYE86_14690.
  L-Homoserine <=> O-Phospho-L-homoserine. ATP + L-Homoserine <=> ADP + O-Phospho-L-homoserine (R01771, EC 2.7.1.39). Catalysed by homoserine kinase: thrB (NYE86_27930).
  O-Phospho-L-homoserine <=> L-Threonine. O-Phospho-L-homoserine + H2O <=> L-Threonine + Orthophosphate (R01466, EC 4.2.3.1). Catalysed by threonine synthase: thrC (NYE86_03580), thrC (NYE86_27935).
  L-Threonine <=> Glycine. L-Threonine <=> Glycine + Acetaldehyde (R00751, EC 4.1.2.48). Catalysed by threonine aldolase: NYE86_14060.
  L-Homoserine <=> L-Aspartate 4-semialdehyde. L-Homoserine + NAD+ <=> L-Aspartate 4-semialdehyde + NADH + H+ (R01773, EC 1.1.1.3). Catalysed by homoserine dehydrogenase: NYE86_27940.
  L-Homoserine <=> L-Aspartate 4-semialdehyde. L-Homoserine + NADP+ <=> L-Aspartate 4-semialdehyde + NADPH + H+ (R01775, EC 1.1.1.3). Catalysed by homoserine dehydrogenase: NYE86_27940.
  Pectate <=> 4-(4-Deoxy-alpha-D-gluc-4-enuronosyl)-D-galacturonate. Pectate <=> 4-(4-Deoxy-alpha-D-gluc-4-enuronosyl)-D-galacturonate + Pectate (R02361, EC 4.2.2.2). Catalysed by pectate lyase: NYE86_19280, NYE86_21390; pectate lyase: NYE86_21090.
  L-Rhamnose <=> L-Rhamnulose (R02437, EC 5.3.1.14). Catalysed by L-rhamnose isomerase / sugar isomerase: rhaI (NYE86_15315).
  L-Rhamnulose <=> L-Rhamnulose 1-phosphate. ATP + L-Rhamnulose <=> ADP + L-Rhamnulose 1-phosphate (R03014, EC 2.7.1.5). Catalysed by rhamnulokinase: NYE86_15305.
  (4R,7R)-4-Isopropenyl-7-methyl-2-oxo-oxepanone <=> (3R)-6-Hydroxy-3-isopropenyl-heptanoate. (4R,7R)-4-Isopropenyl-7-methyl-2-oxo-oxepanone + H2O <=> (3R)-6-Hydroxy-3-isopropenyl-heptanoate (R06390, EC 3.1.1.83). Catalysed by epsilon-lactone hydrolase: NYE86_02710.
  epsilon-Caprolactone <=> 6-Hydroxyhexanoic acid. epsilon-Caprolactone + H2O <=> 6-Hydroxyhexanoic acid (R03751, EC 3.1.1.83). Catalysed by epsilon-lactone hydrolase: NYE86_02710.
  N-Succinyl-LL-2,6-diaminoheptanedioate <=> LL-2,6-Diaminoheptanedioate. N-Succinyl-LL-2,6-diaminoheptanedioate + H2O <=> Succinate + LL-2,6-Diaminoheptanedioate (R02734, EC 3.5.1.18). Catalysed by succinyl-diaminopimelate desuccinylase: dapE (NYE86_29435).
  LL-2,6-Diaminoheptanedioate <=> meso-2,6-Diaminoheptanedioate (R02735, EC 5.1.1.7). Catalysed by diaminopimelate epimerase: dapF (NYE86_26060).
  meso-2,6-Diaminoheptanedioate <=> L-Lysine. meso-2,6-Diaminoheptanedioate <=> L-Lysine + CO2 (R00451, EC 4.1.1.20). Catalysed by diaminopimelate decarboxylase: NYE86_04925, NYE86_22620, lysA (NYE86_27945), NYE86_28330, lysA (NYE86_32900).
  L-Fuculose 1-phosphate <=> (S)-Lactaldehyde + Glycerone phosphate. L-Fuculose 1-phosphate <=> Glycerone phosphate + (S)-Lactaldehyde (R02262, EC 4.1.2.17). Catalysed by L-fuculose-phosphate aldolase: NYE86_10285.
  2-Carboxy-2,5-dihydro-5-oxofuran-2-acetate <=> 2-Oxo-2,3-dihydrofuran-5-acetate. 2-Carboxy-2,5-dihydro-5-oxofuran-2-acetate <=> 2-Oxo-2,3-dihydrofuran-5-acetate + CO2 (R03470, EC 4.1.1.44). Catalysed by 4-carboxymuconolactone decarboxylase: NYE86_30745; 3-oxoadipate enol-lactonase / 4-carboxymuconolactone decarboxylase: NYE86_24360.
  D-Allose 6-phosphate <=> D-Allulose 6-phosphate (R09030, EC 5.3.1.6). Catalysed by ribose 5-phosphate isomerase B: NYE86_06580, NYE86_29690.
  3-Hydroxy-3-(4-methylpent-3-en-1-yl)glutaryl-CoA <=> 7-Methyl-3-oxo-6-octenoyl-CoA. 3-Hydroxy-3-(4-methylpent-3-en-1-yl)glutaryl-CoA <=> 7-Methyl-3-oxo-6-octenoyl-CoA + Acetate (R08090, EC 4.1.3.4). Catalysed by hydroxymethylglutaryl-CoA lyase: NYE86_06035.
  7-Methyl-3-oxo-6-octenoyl-CoA <=> 5-Methylhex-4-enoyl-CoA + Acetyl-CoA. 7-Methyl-3-oxo-6-octenoyl-CoA + CoA <=> 5-Methylhex-4-enoyl-CoA + Acetyl-CoA (R08091, EC 2.3.1.16). Catalysed by acetyl-CoA acyltransferase: NYE86_25215.
  (2E)-5-Methylhexa-2,4-dienoyl-CoA <=> 3-Hydroxy-5-methylhex-4-enoyl-CoA. (2E)-5-Methylhexa-2,4-dienoyl-CoA + H2O <=> 3-Hydroxy-5-methylhex-4-enoyl-CoA (R08093, EC 4.2.1.17). Catalysed by enoyl-CoA hydratase: NYE86_27480; 3-hydroxyacyl-CoA dehydrogenase / enoyl-CoA hydratase / 3-hydroxybutyryl-CoA epimerase: NYE86_13785.
  3-Hydroxy-5-methylhex-4-enoyl-CoA <=> 5-Methyl-3-oxo-4-hexenoyl-CoA. 3-Hydroxy-5-methylhex-4-enoyl-CoA + NAD+ <=> 5-Methyl-3-oxo-4-hexenoyl-CoA + NADH + H+ (R08094, EC 1.1.1.35). Catalysed by 3-hydroxyacyl-CoA dehydrogenase / enoyl-CoA hydratase / 3-hydroxybutyryl-CoA epimerase: NYE86_13785.
  5-Methyl-3-oxo-4-hexenoyl-CoA <=> 3-Methylcrotonyl-CoA. 5-Methyl-3-oxo-4-hexenoyl-CoA + CoA <=> 3-Methylcrotonyl-CoA + Acetyl-CoA (R08095, EC 2.3.1.16). Catalysed by acetyl-CoA acyltransferase: NYE86_25215.
  4-Hydroxyphenylglyoxylate <=> 4-Hydroxybenzaldehyde. 4-Hydroxyphenylglyoxylate <=> 4-Hydroxybenzaldehyde + CO2 (R02672, EC 4.1.1.7). Catalysed by benzoylformate decarboxylase: NYE86_11180.
  O-Phospho-L-serine <=> 3-Phosphonooxypyruvate. O-Phospho-L-serine + 2-Oxoglutarate <=> 3-Phosphonooxypyruvate + L-Glutamate (R04173, EC 2.6.1.52). Catalysed by phosphoserine aminotransferase: serC (NYE86_03870), NYE86_28315.
  2,3,4,5-Tetrahydrodipicolinate <=> (2S,4S)-4-Hydroxy-2,3,4,5-tetrahydrodipicolinate. 2,3,4,5-Tetrahydrodipicolinate + NAD+ + H2O <=> (2S,4S)-4-Hydroxy-2,3,4,5-tetrahydrodipicolinate + NADH + H+ (R04198, EC 1.17.1.8). Catalysed by 4-hydroxy-tetrahydrodipicolinate reductase: dapB (NYE86_26260).
  2,3,4,5-Tetrahydrodipicolinate <=> (2S,4S)-4-Hydroxy-2,3,4,5-tetrahydrodipicolinate. 2,3,4,5-Tetrahydrodipicolinate + NADP+ + H2O <=> (2S,4S)-4-Hydroxy-2,3,4,5-tetrahydrodipicolinate + NADPH + H+ (R04199, EC 1.17.1.8). Catalysed by 4-hydroxy-tetrahydrodipicolinate reductase: dapB.
  Protoanemonin <=> cis-Acetylacrylate. Protoanemonin + H2O <=> cis-Acetylacrylate (R05510, EC 3.1.1.45). Catalysed by carboxymethylenebutenolidase: NYE86_03110.
  2,3,4,5-Tetrahydrodipicolinate <=> N-Succinyl-2-L-amino-6-oxoheptanedioate. Succinyl-CoA + 2,3,4,5-Tetrahydrodipicolinate + H2O <=> CoA + N-Succinyl-2-L-amino-6-oxoheptanedioate (R04365, EC 2.3.1.117). Catalysed by 2,3,4,5-tetrahydropyridine-2,6-dicarboxylate N-succinyltransferase: dapD (NYE86_10080).
  N-Succinyl-LL-2,6-diaminoheptanedioate <=> N-Succinyl-2-L-amino-6-oxoheptanedioate. N-Succinyl-LL-2,6-diaminoheptanedioate + 2-Oxoglutarate <=> N-Succinyl-2-L-amino-6-oxoheptanedioate + L-Glutamate (R04475, EC 2.6.1.17). Catalysed by acetylornithine/N-succinyldiaminopimelate aminotransferase: NYE86_11925; N-succinyldiaminopimelate aminotransferase: NYE86_33980.
  cis-4-Carboxymethylenebut-2-en-4-olide <=> 2-Maleylacetate. cis-4-Carboxymethylenebut-2-en-4-olide + H2O <=> 2-Maleylacetate (R03893, EC 3.1.1.45). Catalysed by carboxymethylenebutenolidase: NYE86_03110.
  1,2-Dichloroethane <=> 2-Chloroethanol. 1,2-Dichloroethane + H2O <=> 2-Chloroethanol + Hydrochloric acid (R05284, EC 3.8.1.5). Catalysed by haloalkane dehalogenase: NYE86_29925.
  Chloroacetaldehyde <=> Chloroacetic acid. Chloroacetaldehyde + NAD+ + H2O <=> Chloroacetic acid + NADH + H+ (R05286, EC 1.2.1.3). Catalysed by aldehyde dehydrogenase (NAD+): NYE86_10905, NYE86_30540.
  Chloroacetic acid <=> Glycolate. Chloroacetic acid + H2O <=> Glycolate + Hydrochloric acid (R05287, EC 3.8.1.3). Catalysed by haloacetate dehalogenase: NYE86_15360.
  trans-1,3-Dichloropropene <=> trans-3-Chloro-2-propene-1-ol. trans-1,3-Dichloropropene + H2O <=> trans-3-Chloro-2-propene-1-ol + Hydrochloric acid (R05367, EC 3.8.1.5). Catalysed by haloalkane dehalogenase: NYE86_29925.
  trans-3-Chloro-2-propene-1-ol <=> trans-3-Chloroallyl aldehyde. trans-3-Chloro-2-propene-1-ol + NAD+ <=> trans-3-Chloroallyl aldehyde + NADH + H+ (R05233, EC 1.1.1.1). Catalysed by S-(hydroxymethyl)glutathione dehydrogenase / alcohol dehydrogenase: NYE86_10910.
  trans-3-Chloroallyl aldehyde <=> trans-3-Chloroacrylic acid. trans-3-Chloroallyl aldehyde + H2O <=> trans-3-Chloroacrylic acid + 2 H+ (R05237, EC 1.2.1.3). Catalysed by aldehyde dehydrogenase (NAD+): NYE86_10905, NYE86_30540.
  cis-1,3-Dichloropropene <=> cis-3-Chloro-2-propene-1-ol. cis-1,3-Dichloropropene + H2O <=> cis-3-Chloro-2-propene-1-ol + Hydrochloric acid (R05368, EC 3.8.1.5). Catalysed by haloalkane dehalogenase: NYE86_29925.
  cis-3-Chloro-2-propene-1-ol <=> cis-3-Chloroallyl aldehyde. cis-3-Chloro-2-propene-1-ol + NAD+ <=> cis-3-Chloroallyl aldehyde + NADH + H+ (R05234, EC 1.1.1.1). Catalysed by S-(hydroxymethyl)glutathione dehydrogenase / alcohol dehydrogenase: NYE86_10910.
  cis-3-Chloroallyl aldehyde <=> cis-3-Chloroacrylic acid. cis-3-Chloroallyl aldehyde + H2O <=> cis-3-Chloroacrylic acid + 2 H+ (R05238, EC 1.2.1.3). Catalysed by aldehyde dehydrogenase (NAD+): NYE86_10905, NYE86_30540.
  1,3,4,6-Tetrachloro-1,4-cyclohexadiene <=> 2,4,5-Trichloro-2,5-cyclohexadiene-1-ol. 1,3,4,6-Tetrachloro-1,4-cyclohexadiene + H2O <=> 2,4,5-Trichloro-2,5-cyclohexadiene-1-ol + Hydrochloric acid (R05369, EC 3.8.1.5). Catalysed by haloalkane dehalogenase: NYE86_29925.
  2,4,5-Trichloro-2,5-cyclohexadiene-1-ol <=> 2,5-Dichloro-2,5-cyclohexadiene-1,4-diol. 2,4,5-Trichloro-2,5-cyclohexadiene-1-ol + H2O <=> 2,5-Dichloro-2,5-cyclohexadiene-1,4-diol + Hydrochloric acid (R05370, EC 3.8.1.5). Catalysed by haloalkane dehalogenase: NYE86_29925.
  2,4-Dichlorophenol <=> 3,5-Dichlorocatechol. 2,4-Dichlorophenol + Oxygen + NADPH + H+ <=> 3,5-Dichlorocatechol + NADP+ + H2O (R03997, EC 1.14.13.20). Catalysed by 2,4-dichlorophenol 6-monooxygenase: NYE86_28185.
  Benzoylacetyl-CoA <=> Benzoyl-CoA. Benzoylacetyl-CoA + CoA <=> Benzoyl-CoA + Acetyl-CoA (R05506, EC 2.3.1.16). Catalysed by acetyl-CoA acyltransferase: NYE86_25215.
  Phenylpropanoate <=> cis-3-(Carboxy-ethyl)-3,5-cyclo-hexadiene-1,2-diol. Phenylpropanoate + Oxygen + NADH + H+ <=> cis-3-(Carboxy-ethyl)-3,5-cyclo-hexadiene-1,2-diol + NAD+ (R06782, EC 1.14.12.19). Catalysed by 3-phenylpropionate/trans-cinnamate dioxygenase ferredoxin reductase component: NYE86_01040, NYE86_07365, NYE86_09355; 3-phenylpropionate/trans-cinnamate dioxygenase ferredoxin component: NYE86_10050.
  4-Chlorophenol <=> 4-Chlorocatechol. 4-Chlorophenol + Oxygen + NADPH + H+ <=> 4-Chlorocatechol + NADP+ + H2O (R05441, EC 1.14.13.20). Catalysed by 2,4-dichlorophenol 6-monooxygenase: NYE86_28185.
  cis-2-Chloro-4-carboxymethylenebut-2-en-1,4-olide <=> 2-Chloromaleylacetate. cis-2-Chloro-4-carboxymethylenebut-2-en-1,4-olide + H2O <=> 2-Chloromaleylacetate (R05511, EC 3.1.1.45). Catalysed by carboxymethylenebutenolidase: NYE86_03110.
  trans-4-Carboxymethylenebut-2-en-4-olide <=> 2-Maleylacetate. trans-4-Carboxymethylenebut-2-en-4-olide + H2O <=> 2-Maleylacetate (R06838, EC 3.1.1.45). Catalysed by carboxymethylenebutenolidase: NYE86_03110.
  Urea-1-carboxylate <=> CO2. Urea-1-carboxylate + H2O <=> 2 CO2 + 2 Ammonia (R00005, EC 3.5.1.54). Catalysed by allophanate hydrolase: atzF (NYE86_11610).
  D-Mannonate <=> 2-Dehydro-3-deoxy-D-gluconate. D-Mannonate <=> 2-Dehydro-3-deoxy-D-gluconate + H2O (R05606, EC 4.2.1.8). Catalysed by mannonate dehydratase: NYE86_18290, NYE86_25575.
  (4S,7R)-4-Isopropenyl-7-methyl-2-oxo-oxepanone <=> (3S)-6-Hydroxy-3-isopropenyl-heptanoate. (4S,7R)-4-Isopropenyl-7-methyl-2-oxo-oxepanone + H2O <=> (3S)-6-Hydroxy-3-isopropenyl-heptanoate (R06392, EC 3.1.1.83). Catalysed by epsilon-lactone hydrolase: NYE86_02710.
  2,5-Dichloro-carboxymethylenebut-2-en-4-olide <=> 2,5-Dichloro-4-oxohex-2-enedioate. 2,5-Dichloro-carboxymethylenebut-2-en-4-olide + H2O <=> 2,5-Dichloro-4-oxohex-2-enedioate (R06835, EC 3.1.1.45). Catalysed by carboxymethylenebutenolidase: NYE86_03110.
  1-Hydroxymethylnaphthalene <=> 1-Naphthaldehyde. 1-Hydroxymethylnaphthalene + NAD+ <=> 1-Naphthaldehyde + NADH + H+ (R06917, EC 1.1.1.1). Catalysed by S-(hydroxymethyl)glutathione dehydrogenase / alcohol dehydrogenase: NYE86_10910.
  (2-Naphthyl)methanol <=> 2-Naphthaldehyde. (2-Naphthyl)methanol + NAD+ <=> 2-Naphthaldehyde + NADH + H+ (R06927, EC 1.1.1.1). Catalysed by S-(hydroxymethyl)glutathione dehydrogenase / alcohol dehydrogenase: NYE86_10910.
  alpha-Oxo-benzeneacetic acid <=> Benzaldehyde. alpha-Oxo-benzeneacetic acid <=> Benzaldehyde + CO2 (R01764, EC 4.1.1.7). Catalysed by benzoylformate decarboxylase: NYE86_11180.
  beta-1,2,3,4,5,6-Hexachlorocyclohexane <=> beta-2,3,4,5,6-Pentachlorocyclohexanol. beta-1,2,3,4,5,6-Hexachlorocyclohexane + H2O <=> beta-2,3,4,5,6-Pentachlorocyclohexanol + Hydrochloric acid (R07669, EC 3.8.1.5). Catalysed by haloalkane dehalogenase: NYE86_29925.
  beta-2,3,4,5,6-Pentachlorocyclohexanol <=> beta-2,3,5,6-Tetrachloro-1,4-cyclohexanediol. beta-2,3,4,5,6-Pentachlorocyclohexanol + H2O <=> beta-2,3,5,6-Tetrachloro-1,4-cyclohexanediol + Hydrochloric acid (R07670, EC 3.8.1.5). Catalysed by haloalkane dehalogenase: NYE86_29925.
  Trinitrotoluene <=> 4-Hydroxylamino-2,6-dinitrotoluene. Trinitrotoluene + 2 NADPH + 2 H+ <=> 4-Hydroxylamino-2,6-dinitrotoluene + 2 NADP+ + H2O (R08014, EC 1.-.-.-). Catalysed by N-ethylmaleimide reductase: NYE86_06905, NYE86_17420.
  Trinitrotoluene <=> 4-Hydroxylamino-2,6-dinitrotoluene. Trinitrotoluene + 2 NADH + 2 H+ <=> 4-Hydroxylamino-2,6-dinitrotoluene + 2 NAD+ + H2O (R08017, EC 1.-.-.-). Catalysed by N-ethylmaleimide reductase: NYE86_06905, NYE86_17420.
  Trinitrotoluene <=> 2-Hydroxylamino-4,6-dinitrotoluene. Trinitrotoluene + 2 NADH + 2 H+ <=> 2-Hydroxylamino-4,6-dinitrotoluene + 2 NAD+ + H2O (R08042, EC 1.-.-.-). Catalysed by N-ethylmaleimide reductase: NYE86_06905, NYE86_17420.
  5-Fluoromuconolactone <=> 2-Maleylacetate. 5-Fluoromuconolactone + H2O <=> 2-Maleylacetate + Hydrofluoric acid (R08120, EC 3.1.1.45). Catalysed by carboxymethylenebutenolidase: NYE86_03110.
  4-Fluoromuconolactone <=> 2-Maleylacetate. 4-Fluoromuconolactone + H2O <=> 2-Maleylacetate + Hydrofluoric acid (R08121, EC 3.1.1.45). Catalysed by carboxymethylenebutenolidase: NYE86_03110.
  L-Fucose <=> L-Fucono-1,5-lactone. L-Fucose + NAD+ <=> L-Fucono-1,5-lactone + NADH + H+ (R08926, EC 1.1.1.122). Catalysed by D-threo-aldose 1-dehydrogenase: NYE86_11395.
  L-Fucono-1,5-lactone <=> L-Fuconate. L-Fucono-1,5-lactone + H2O <=> L-Fuconate (R10689, EC 3.1.1.120). Catalysed by L-fucono-1,5-lactonase: NYE86_11400.
  L-Fuconate <=> 2-Dehydro-3-deoxy-L-fuconate. L-Fuconate <=> 2-Dehydro-3-deoxy-L-fuconate + H2O (R03688, EC 4.2.1.68). Catalysed by L-fuconate dehydratase: NYE86_11370, NYE86_22810.
  2,3,5-Trichlorodienelactone <=> 2,3,5-Trichloromaleylacetate. 2,3,5-Trichlorodienelactone + H2O <=> 2,3,5-Trichloromaleylacetate (R09136, EC 3.1.1.45). Catalysed by carboxymethylenebutenolidase: NYE86_03110.
  3-Chloro-2-methyldienelactone <=> 3-Chloro-2-methylmaleylacetate. 3-Chloro-2-methyldienelactone + H2O <=> 3-Chloro-2-methylmaleylacetate (R09220, EC 3.1.1.45). Catalysed by carboxymethylenebutenolidase: NYE86_03110.
  2-Chloro-5-methyl-cis-dienelactone <=> 2-Chloro-5-methylmaleylacetate. 2-Chloro-5-methyl-cis-dienelactone + H2O <=> 2-Chloro-5-methylmaleylacetate (R09222, EC 3.1.1.45). Catalysed by carboxymethylenebutenolidase: NYE86_03110.
  3-O-Methylgallate <=> 2-Pyrone-4,6-dicarboxylate. 3-O-Methylgallate + Oxygen <=> 2-Pyrone-4,6-dicarboxylate + Methanol (R04280, EC 1.13.11.8). Catalysed by protocatechuate 4,5-dioxygenase, beta chain: NYE86_01340.
  Gallate <=> (1E)-4-Oxobut-1-ene-1,2,4-tricarboxylate. Gallate + Oxygen <=> (1E)-4-Oxobut-1-ene-1,2,4-tricarboxylate (R09565, EC 1.13.11.8). Catalysed by protocatechuate 4,5-dioxygenase, beta chain: NYE86_01340.
  3-O-Methylgallate <=> 4-Carboxy-2-hydroxy-6-methoxy-6-oxohexa-2,4-dienoate. 3-O-Methylgallate + Oxygen <=> 4-Carboxy-2-hydroxy-6-methoxy-6-oxohexa-2,4-dienoate (R09272, EC 1.13.11.8). Catalysed by protocatechuate 4,5-dioxygenase, beta chain: NYE86_01340.
  1D-chiro-Inositol <=> 1-Keto-D-chiro-inositol. 1D-chiro-Inositol + NAD+ <=> 1-Keto-D-chiro-inositol + NADH + H+ (R09951, EC 1.1.1.369). Catalysed by myo-inositol 2-dehydrogenase / D-chiro-inositol 1-dehydrogenase: NYE86_24395.
  Methanesulfonic acid <=> Sulfite. Methanesulfonic acid + Reduced FMN + Oxygen <=> FMN + Sulfite + H2O + Formaldehyde (R10206, EC 1.14.14.34, 1.14.14.5). Catalysed by FMN reductase: NYE86_04275; alkanesulfonate monooxygenase: NYE86_02995.
  3,24-Dioxocholest-4-en-26-oyl-CoA <=> 3-Oxochol-4-en-24-oyl-CoA. 3,24-Dioxocholest-4-en-26-oyl-CoA + CoA <=> 3-Oxochol-4-en-24-oyl-CoA + Propanoyl-CoA (R13467, EC 2.3.1.16). Catalysed by acetyl-CoA acyltransferase: NYE86_25215.
  3,22-Dioxochol-4-en-24-oyl-CoA <=> 3-Oxopregnene-20-carboxyl-CoA. 3,22-Dioxochol-4-en-24-oyl-CoA + CoA <=> 3-Oxopregnene-20-carboxyl-CoA + Acetyl-CoA (R13471, EC 2.3.1.16). Catalysed by acetyl-CoA acyltransferase: NYE86_25215.
  (2E)-3-[(3aS,4S,5R,7aS)-5-Hydroxy-7a-methyl-1-oxooctahydro-1H-inden-4-yl]prop-2-enoyl-CoA <=> 3-[(3aS,4S,5R,7aS)-5-Hydroxy-7a-methyl-1-oxooctahydro-1H-inden-4-yl]-3-hydroxypropanoyl-CoA. (2E)-3-[(3aS,4S,5R,7aS)-5-Hydroxy-7a-methyl-1-oxooctahydro-1H-inden-4-yl]prop-2-enoyl-CoA + H2O <=> 3-[(3aS,4S,5R,7aS)-5-Hydroxy-7a-methyl-1-oxooctahydro-1H-inden-4-yl]-3-hydroxypropanoyl-CoA (R13477, EC 4.2.1.-). Catalysed by enoyl-CoA hydratase: NYE86_10935.
  3-[(3aS,4S,5R,7aS)-5-Hydroxy-7a-methyl-1-oxooctahydro-1H-inden-4-yl]-3-oxopropanoyl-CoA <=> (3aS,4S,5R,7aS)-5-Hydroxy-7a-methyl-1-oxooctahydro-1H-indene-4-carboxyl-CoA + Acetyl-CoA. 3-[(3aS,4S,5R,7aS)-5-Hydroxy-7a-methyl-1-oxooctahydro-1H-inden-4-yl]-3-oxopropanoyl-CoA + CoA <=> (3aS,4S,5R,7aS)-5-Hydroxy-7a-methyl-1-oxooctahydro-1H-indene-4-carboxyl-CoA + Acetyl-CoA (R13479, EC 2.3.1.16). Catalysed by acetyl-CoA acyltransferase: NYE86_25215.
  9-Carboxy-6-methyl-3,7-dioxononanoyl-CoA <=> 7-Carboxy-4-methyl-5-oxoheptanoyl-CoA. 9-Carboxy-6-methyl-3,7-dioxononanoyl-CoA + CoA <=> 7-Carboxy-4-methyl-5-oxoheptanoyl-CoA + Acetyl-CoA (R13483, EC 2.3.1.16). Catalysed by acetyl-CoA acyltransferase: NYE86_25215.
  Guanidine <=> Carboxyguanidine. ATP + Guanidine + HCO3- <=> ADP + Orthophosphate + Carboxyguanidine (R13626, EC 6.3.4.26). Catalysed by urea/guanidine carboxylase: uca (NYE86_11615).
  Carboxyguanidine <=> Urea-1-carboxylate. Carboxyguanidine + H2O <=> Urea-1-carboxylate + Ammonia (R13628, EC 3.5.1.140). Catalysed by carboxyguanidine deiminase: NYE86_11625; carboxyguanidine deiminase: NYE86_11620.

[Other genes on the map]
  NYE86_13775: CoA transferase [K01796; EC 5.1.99.4]
  NYE86_00720: RbsD or FucU transport [K02431; EC 5.1.3.29]

[Modules complete in this genome]
  Pentose phosphate pathway (Pentose phosphate cycle) (M00004)
  Pentose phosphate pathway, oxidative phase, glucose-6P => ribulose-5P (M00006)
  Pentose phosphate pathway, non-oxidative phase, fructose-6P => ribose-5P (M00007)
  Assimilatory sulfate reduction, sulfate => H2S (M00176)
  Dissimilatory nitrate reduction, nitrate => ammonia (M00530)
  Phosphate acetyltransferase-acetate kinase pathway, acetyl-CoA => acetate (M00579)
  CAM (Crassulacean acid metabolism), dark (M00168)

[Related pathways]
  Glycolysis / Gluconeogenesis; Citrate cycle (TCA cycle); Pentose phosphate pathway; Fructose and mannose metabolism; Ascorbate and aldarate metabolism; Purine metabolism; Glycine, serine and threonine metabolism; Lysine biosynthesis; Lysine degradation; Tyrosine metabolism; Phenylalanine metabolism; Chlorocyclohexane and chlorobenzene degradation; Benzoate degradation; Fluorobenzoate degradation; Phosphonate and phosphinate metabolism; Inositol phosphate metabolism; Pyruvate metabolism; Xylene degradation; Toluene degradation; Chloroalkane and chloroalkene degradation; Naphthalene degradation; Aminobenzoate degradation; Glyoxylate and dicarboxylate metabolism; Nitrotoluene degradation; Styrene degradation; Methane metabolism; Carbon fixation by Calvin cycle; Other carbon fixation pathways; Vitamin B6 metabolism; Nicotinate and nicotinamide metabolism; Atrazine degradation; Limonene degradation; Pinene, camphor and geraniol degradation; Nitrogen metabolism; Sulfur metabolism; Caprolactam degradation; Steroid degradation
